Lactobacillus oris DSM 4864 (Tjmoutinho/Lactobacillus): Arginine and proline metabolism
Organism: Limosilactobacillus oris DSM 4864
14 reactions and 12 genes.
The model file names no subsystems; reactions are grouped by the subsystem or pathway that their identifiers have in BiGG, VMH, KEGG or MetaCyc, so a group may be only a fragment of its pathway.

reaction | equation | compartment | EC | gene rule | PMID
Creatinine iminohydrolase | H2O + H+ + Creatinine <=> NH3 + N-Methylhydantoin | cytosol | 3.5.4.1, 3.5.4.21 | 1423779_._3_._peg_._1260 | -
1-Pyrroline-4-hydroxy-2-carboxylate aminohydrolase (decyclizing) | NH3 + 2,5-Dioxopentanoate => H2O + H+ + 1-Pyrroline-4-hydroxy-2-carboxylate | cytosol | 3.5.4.22 | 1423779_._3_._peg_._1258 | -
L-glutamate 5-semialdehyde dehydratase (spontaneous) | L-Glutamate5-semialdehyde => H2O + H+ + 1-Pyrroline-5-carboxylate | cytosol | - | - | -
L-Proline:NADP+ 5-oxidoreductase | NADP + L-Proline <=> NADPH + 2 H+ + 1-Pyrroline-5-carboxylate | cytosol | 1.5.1.2 | 1423779_._3_._peg_._827 | -
L-Proline:NAD+ 5-oxidoreductase | NAD + L-Proline <=> NADH + 2 H+ + 1-Pyrroline-5-carboxylate | cytosol | 1.5.1.2 | 1423779_._3_._peg_._827 | -
gamma-glutamyl-gamma aminobutyric acid dehydrogenase | H2O + NADP + gamma-glutamyl-gamma-butyraldehyde => NADPH + 2 H+ + gamma-Glutamyl-GABA | cytosol | 1.2.1.- | 1423779_._3_._peg_._1383 | -
4-Guanidinobutanamide amidohydrolase | H2O + 4-Guanidinobutanamide => NH3 + 4-Guanidinobutanoate | cytosol | 3.5.1.4 | 1423779_._3_._peg_._828 | -
L-Arginine:4-aminobutanoate amidinotransferase | L-Arginine + GABA <=> Ornithine + 4-Guanidinobutanoate | cytosol | 2.1.4.1 | 1423779_._3_._peg_._1081 | -
L-ornithine carboxy-lyase (putrescine-forming) | Ornithine + H+ => CO2 + Putrescine | cytosol | 4.1.1.17 | 1423779_._3_._peg_._1524 or 1423779_._3_._peg_._1530 | -
N2-Acetyl-L-ornithine amidohydrolase | H2O + N-Acetylornithine <=> Acetate + Ornithine | cytosol | 3.5.1.14, 3.5.1.16 | 1423779_._3_._peg_._1742 or 1423779_._3_._peg_._1890 | -
L-ornithine ammonia-lyase (cyclizing; L-proline-forming) | Ornithine => NH3 + L-Proline | cytosol | 4.3.1.12 | - | -
carbamoyl-phosphate:N2-acetyl-L-ornithine carbamoyltransferase | Carbamoylphosphate + N-Acetylornithine => Phosphate + H+ + N-Acetyl-L-citrulline | cytosol | 2.1.3.9 | 1423779_._3_._peg_._1079 | -
4-aminobutanal:NAD+ 1-oxidoreductase | H2O + NAD + 4-Aminobutanal => NADH + 2 H+ + GABA | cytosol | 1.2.1.-, 1.2.1.19, 1.2.1.3 | 1423779_._3_._peg_._1383 or 1423779_._3_._peg_._565 | -
rxn05126 | H2O + NAD + gamma-glutamyl-gamma-butyraldehyde => NADH + 2 H+ + gamma-Glutamyl-GABA | cytosol | 1.2.1.- | 1423779_._3_._peg_._1383 | -